Carbon fixation in photosynthetic organisms - Oryza sativa japonica (Japanese rice) (RAPDB)
KEGG pathway dosa00710
Organism: Oryza sativa japonica (Japanese rice) (RAPDB) (Eukaryotes > Plants > Monocots > Grass family)
Projected from a reference pathway through KEGG orthologs, so not all of it need apply to this organism.
Class: Metabolism > Energy metabolism

Reductive pentose phosphate cycle (Calvin cycle) (module M00165, complete in this genome):
1) CO2 + D-Ribulose 1,5-bisphosphate => 3-Phospho-D-glycerate. D-Ribulose 1,5-bisphosphate + CO2 + H2O <=> 2 3-Phospho-D-glycerate (R00024, EC 4.1.1.39). Catalysed by ribulose-bisphosphate carboxylase large chain: unnamed protein product (CAA34004.1), Os01g0791033, Os01g0791600, Os06g0598500, Os12g0207600; ribulose-bisphosphate carboxylase small chain: Os02g0152400, Os12g0274700, Os12g0291100, Os12g0291200, Os12g0291400, Os12g0292400.
2) 3-Phospho-D-glycerate => 3-Phospho-D-glyceroyl phosphate. ATP + 3-Phospho-D-glycerate <=> ADP + 3-Phospho-D-glyceroyl phosphate (R01512, EC 2.7.2.3). Catalysed by phosphoglycerate kinase: Os01g0800266, Os02g0169300, Os06g0668200.
3) 3-Phospho-D-glyceroyl phosphate => D-Glyceraldehyde 3-phosphate. D-Glyceraldehyde 3-phosphate + Orthophosphate + NAD+ <=> 3-Phospho-D-glyceroyl phosphate + NADH + H+ (R01061, EC 1.2.1.12). Catalysed by glyceraldehyde 3-phosphate dehydrogenase (phosphorylating): Os02g0171100, Os02g0601300, Os04g0486600, Os06g0666600, Os08g0126300. Alternatively: D-Glyceraldehyde 3-phosphate + Orthophosphate + NADP+ <=> 3-Phospho-D-glyceroyl phosphate + NADPH + H+ (R01063, EC 1.2.1.13). Catalysed by glyceraldehyde-3-phosphate dehydrogenase (NADP+) (phosphorylating): Os03g0129300, Os04g0459500.
4) D-Glyceraldehyde 3-phosphate <=> Glycerone phosphate (R01015, EC 5.3.1.1). Catalysed by triosephosphate isomerase (TIM): Os01g0147900, Os01g0841600, Os09g0535000.
5) D-Glyceraldehyde 3-phosphate + Glycerone phosphate => D-Fructose 1,6-bisphosphate. D-Fructose 1,6-bisphosphate <=> Glycerone phosphate + D-Glyceraldehyde 3-phosphate (R01068, EC 4.1.2.13). Catalysed by fructose-bisphosphate aldolase, class I: Os01g0118000, Os01g0905800, Os05g0402700, Os06g0608700, Os08g0120600, Os11g0171300.
6) D-Fructose 1,6-bisphosphate => D-Fructose 6-phosphate. D-Fructose 1,6-bisphosphate + H2O <=> D-Fructose 6-phosphate + Orthophosphate (R00762, EC 3.1.3.11). Catalysed by fructose-1,6-bisphosphatase I: Os01g0866400, Os03g0267300, Os06g0664200.
7) D-Fructose 6-phosphate + D-Glyceraldehyde 3-phosphate <=> D-Erythrose 4-phosphate + D-Xylulose 5-phosphate (R01067, EC 2.2.1.1). Catalysed by transketolase: Os04g0266900, Os06g0133800.
8) D-Erythrose 4-phosphate + Glycerone phosphate => Sedoheptulose 1,7-bisphosphate. Sedoheptulose 1,7-bisphosphate <=> Glycerone phosphate + D-Erythrose 4-phosphate (R01829, EC 4.1.2.13). Catalysed by fructose-bisphosphate aldolase, class I: Os01g0118000, Os01g0905800, Os05g0402700, Os06g0608700, Os08g0120600, Os11g0171300.
9) From the product of step 7: D-Erythrose 4-phosphate + D-Fructose 6-phosphate => Sedoheptulose 7-phosphate + D-Glyceraldehyde 3-phosphate. Sedoheptulose 7-phosphate + D-Glyceraldehyde 3-phosphate <=> D-Erythrose 4-phosphate + D-Fructose 6-phosphate (R08575, EC 2.2.1.2). Catalysed by transaldolase: Os01g0926300, Os08g0154300.
10) From the product of step 8: Sedoheptulose 1,7-bisphosphate => Sedoheptulose 7-phosphate. Sedoheptulose 1,7-bisphosphate + H2O <=> Sedoheptulose 7-phosphate + Orthophosphate (R01845, EC 3.1.3.37). Catalysed by sedoheptulose-bisphosphatase: Os04g0234600.
11) Sedoheptulose 7-phosphate + D-Glyceraldehyde 3-phosphate <=> D-Ribose 5-phosphate + D-Xylulose 5-phosphate (R01641, EC 2.2.1.1). Catalysed by transketolase: Os04g0266900, Os06g0133800.
12) D-Ribose 5-phosphate <=> D-Ribulose 5-phosphate (R01056, EC 5.3.1.6). Catalysed by ribose 5-phosphate isomerase A: Os03g0781400, Os04g0306400, Os07g0176900.
13) From the product of step 11: D-Xylulose 5-phosphate => D-Ribulose 5-phosphate. D-Ribulose 5-phosphate <=> D-Xylulose 5-phosphate (R01529, EC 5.1.3.1). Catalysed by ribulose-phosphate 3-epimerase: Os03g0169100, Os09g0505700.
14) D-Ribulose 5-phosphate => D-Ribulose 1,5-bisphosphate. ATP + D-Ribulose 5-phosphate <=> ADP + D-Ribulose 1,5-bisphosphate (R01523, EC 2.7.1.19). Catalysed by phosphoribulokinase: Os02g0698000, Os04g0595700.

C4-dicarboxylic acid cycle, NAD - malic enzyme type (module M00171, complete in this genome):
1) Phosphoenolpyruvate => Oxaloacetate. Orthophosphate + Oxaloacetate <=> H2O + Phosphoenolpyruvate + CO2 (R00345, EC 4.1.1.31). Catalysed by phosphoenolpyruvate carboxylase: (RAP-DB) Os01g0110700 (Os01g0110700), (RAP-DB) Os01g0208700 (Os01g0208700), (RAP-DB) Os01g0758300 (Os01g0758300), (RAP-DB) Os02g0244700 (Os02g0244700), (RAP-DB) Os08g0366000 (Os08g0366000).
2) Oxaloacetate <=> L-Aspartate. L-Aspartate + 2-Oxoglutarate <=> Oxaloacetate + L-Glutamate (R00355, EC 2.6.1.1). Catalysed by aspartate aminotransferase, cytoplasmic: (RAP-DB) Os01g0760600 (Os01g0760600); aspartate aminotransferase, mitochondrial: (RAP-DB) Os02g0236000 (Os02g0236000), (RAP-DB) Os06g0548000 (Os06g0548000).
3) L-Aspartate <=> Oxaloacetate. Reaction R00355 ((RAP-DB) Os01g0760600, (RAP-DB) Os02g0236000, (RAP-DB) Os06g0548000), as in step 2 of module M00171.
4) Oxaloacetate => (S)-Malate. (S)-Malate + NAD+ <=> Oxaloacetate + NADH + H+ (R00342, EC 1.1.1.37). Catalysed by malate dehydrogenase: (RAP-DB) Os04g0551200 (Os04g0551200), (RAP-DB) Os10g0478200 (Os10g0478200); malate dehydrogenase: (RAP-DB) Os01g0649100 (Os01g0649100), (RAP-DB) Os01g0829800 (Os01g0829800), (RAP-DB) Os03g0773800 (Os03g0773800), (RAP-DB) Os05g0574400 (Os05g0574400), (RAP-DB) Os07g0630800 (Os07g0630800), (RAP-DB) Os08g0434300 (Os08g0434300), (RAP-DB) Os12g0632700 (Os12g0632700).
5) (S)-Malate => Pyruvate. (S)-Malate + NAD+ <=> Pyruvate + CO2 + NADH + H+ (R00214, EC 1.1.1.39). Catalysed by malate dehydrogenase (decarboxylating): (RAP-DB) Os07g0496200 (Os07g0496200), (RAP-DB) Os10g0503500 (Os10g0503500).
6) Pyruvate <=> L-Alanine. L-Alanine + 2-Oxoglutarate <=> Pyruvate + L-Glutamate (R00258, EC 2.6.1.2). Catalysed by alanine transaminase: (RAP-DB) Os07g0617800 (Os07g0617800), (RAP-DB) Os09g0433900 (Os09g0433900), (RAP-DB) Os10g0390500 (Os10g0390500), (RAP-DB) Os10g0390600 (Os10g0390600); glutamate--glyoxylate aminotransferase: (RAP-DB) Os07g0108300 (Os07g0108300).
7) L-Alanine <=> Pyruvate. Reaction R00258 ((RAP-DB) Os07g0617800, (RAP-DB) Os09g0433900, (RAP-DB) Os10g0390500, (RAP-DB) Os10g0390600, (RAP-DB) Os07g0108300), as in step 6 of module M00171.
8) Pyruvate => Phosphoenolpyruvate. ATP + Pyruvate + Orthophosphate <=> AMP + Phosphoenolpyruvate + Diphosphate (R00206, EC 2.7.9.1). Catalysed by pyruvate, orthophosphate dikinase: Os03g0432100, (RAP-DB) Os05g0405000 (Os05g0405000).

C4-dicarboxylic acid cycle, NADP - malic enzyme type (module M00172, complete in this genome):
1) Phosphoenolpyruvate => Oxaloacetate. Reaction R00345 ((RAP-DB) Os01g0110700, (RAP-DB) Os01g0208700, (RAP-DB) Os01g0758300, (RAP-DB) Os02g0244700, (RAP-DB) Os08g0366000), as in step 1 of module M00171.
2) Oxaloacetate => (S)-Malate. (S)-Malate + NADP+ <=> Oxaloacetate + NADPH + H+ (R00343, EC 1.1.1.82). Catalysed by malate dehydrogenase (NADP+): (RAP-DB) Os08g0562100 (Os08g0562100).
3) (S)-Malate <=> Pyruvate + CO2. (S)-Malate + NADP+ <=> Pyruvate + CO2 + NADPH + H+ (R00216, EC 1.1.1.40). Catalysed by malate dehydrogenase (oxaloacetate-decarboxylating)(NADP+): (RAP-DB) Os01g0188400 (Os01g0188400), (RAP-DB) Os01g0723400 (Os01g0723400), (RAP-DB) Os01g0743500 (Os01g0743500), (RAP-DB) Os05g0186300 (Os05g0186300).
4) Pyruvate => Phosphoenolpyruvate. Reaction R00206 (Os03g0432100, (RAP-DB) Os05g0405000), as in step 8 of module M00171.

Further reactions:
* Oxaloacetate => Phosphoenolpyruvate. ATP + Oxaloacetate <=> ADP + Phosphoenolpyruvate + CO2 (R00341, EC 4.1.1.49). Catalysed by phosphoenolpyruvate carboxykinase (ATP): (RAP-DB) Os03g0255500 (Os03g0255500), (RAP-DB) Os10g0204400 (Os10g0204400).

Modules complete in this genome:
* C4-dicarboxylic acid cycle, phosphoenolpyruvate carboxykinase type (M00170)
* C4-dicarboxylic acid cycle, NAD - malic enzyme type (M00171)
* C4-dicarboxylic acid cycle, NADP - malic enzyme type (M00172)
* CAM (Crassulacean acid metabolism), dark (M00168)
* Reductive pentose phosphate cycle (Calvin cycle) (M00165)
* CAM (Crassulacean acid metabolism), light (M00169)
